Pantothenate and CoA biosynthesis in Ligilactobacillus salivarius
Subsystem of Lactobacillus salivarius strain KLW003 (Tjmoutinho/Lactobacillus), a genome-scale metabolic model of Ligilactobacillus salivarius. It holds 11 reactions and 6 genes.
The model file names no subsystems; reactions are grouped by the subsystem or pathway that their identifiers have in BiGG, VMH, KEGG or MetaCyc, so a group may be only a fragment of its pathway.

reaction | equation | compartment | EC | gene rule | PMID
ATP:pantothenate 4'-phosphotransferase | ATP + PAN <=> ADP + H+ + 4-phosphopantothenate | cytosol | 2.7.1.33 | 1624__SBML_DOT^SBML_DOT__peg_._1960 or 1624__SBML_DOT^SBML_DOT__peg_._1960 | -
(R)-4'-Phosphopantothenate:L-cysteine ligase | CTP + L-Cysteine + 4-phosphopantothenate => PPi + CMP + 2 H+ + (R)-4'-Phosphopantothenoyl-L-cysteine | cytosol | 6.3.2.5 | 1624__SBML_DOT^SBML_DOT__peg_._2146 | -
ATP:pantothenate 4'-phosphotransferase | ATP + N-Pantothenoylcysteine <=> ADP + H+ + (R)-4'-Phosphopantothenoyl-L-cysteine | cytosol | 2.7.1.33 | 1624__SBML_DOT^SBML_DOT__peg_._1960 | -
N-[(R)-4'-Phosphopantothenoyl]-L-cysteine carboxy-lyase | H+ + (R)-4'-Phosphopantothenoyl-L-cysteine => CO2 + Phosphopantetheine | cytosol | 4.1.1.36 | 1624__SBML_DOT^SBML_DOT__peg_._2146 and 1624__SBML_DOT^SBML_DOT__peg_._2146 | -
ATP:pantetheine-4'-phosphate adenylyltransferase | ATP + Phosphopantetheine <=> PPi + Dephospho-CoA | cytosol | 2.7.7.3 | 1624__SBML_DOT^SBML_DOT__peg_._1066 | -
ATP:dephospho-CoA 3'-phosphotransferase | ATP + Dephospho-CoA => ADP + CoA + H+ | cytosol | 2.7.1.24 | 1624__SBML_DOT^SBML_DOT__peg_._1008 | -
ATP:pantothenate 4'-phosphotransferase | ATP + Pantetheine <=> ADP + H+ + Phosphopantetheine | cytosol | 2.7.1.33, 2.7.1.34 | 1624__SBML_DOT^SBML_DOT__peg_._1960 | -
(R)-4'-Phosphopantothenate:L-cysteine ligase | ATP + L-Cysteine + 4-phosphopantothenate => PPi + AMP + 2 H+ + (R)-4'-Phosphopantothenoyl-L-cysteine | cytosol | 6.3.2.5, 6.3.2.51 | 1624__SBML_DOT^SBML_DOT__peg_._2146 | -
(R)-Pantoate:NADP+ 2-oxidoreductase | NADP + Pantoate <=> NADPH + H+ + 2-Dehydropantoate | cytosol | 1.1.1.169 | 1624__SBML_DOT^SBML_DOT__peg_._1521 or 1624__SBML_DOT^SBML_DOT__peg_._1521 | -
5,10-Methylenetetrahydrofolate:3-methyl-2-oxobutanoate hydroxymethyltransferase | H2O + 3-Methyl-2-oxobutanoate + 5-10-Methylenetetrahydrofolate <=> Tetrahydrofolate + 2-Dehydropantoate | cytosol | 2.1.2.11 | 1624__SBML_DOT^SBML_DOT__peg_._1661 | -
CoA:apo-[acyl-carrier-protein] pantetheinephosphotransferase | CoA + apo-ACP => Adenosine 3-5-bisphosphate + ACP | cytosol | 2.7.8.-, 2.7.8.7 | - | -

Genes: 1624__SBML_DOT^SBML_DOT__peg_._2146, 1624__SBML_DOT^SBML_DOT__peg_._1008, 1624__SBML_DOT^SBML_DOT__peg_._1066, 1624__SBML_DOT^SBML_DOT__peg_._1960, 1624__SBML_DOT^SBML_DOT__peg_._1521, 1624__SBML_DOT^SBML_DOT__peg_._1661